A KEGG organism pathway
Organism: Brucella anthropi ATCC 49188 (Prokaryotes > Bacteria > Alphaproteobacteria > Brucella)
The steps and any description are KEGG's general ones. This genome's genes are matched to them by orthology.

## Reaction sequence 1
1) L-Serine => O-Acetyl-L-serine. L-Serine + Acetyl-CoA <=> O-Acetyl-L-serine + CoA (R00586, EC 2.3.1.30). Catalysed by serine O-acetyltransferase: Oant_1926.
2) O-Acetyl-L-serine + Hydrogen sulfide => L-Cysteine. O-Acetyl-L-serine + Hydrogen sulfide <=> L-Cysteine + Acetate (R00897, EC 2.5.1.47). Catalysed by cysteine synthase: Oant_1015, Oant_2140.

## Reaction sequence 2
1) Sulfate <=> Adenylyl sulfate. ATP + Sulfate <=> Diphosphate + Adenylyl sulfate (R00529, EC 2.7.7.4). Catalysed by bifunctional enzyme CysN/CysC: Oant_0201; sulfate adenylyltransferase subunit 2: Oant_0200.
2) Adenylyl sulfate => 3'-Phosphoadenylyl sulfate. ATP + Adenylyl sulfate <=> ADP + 3'-Phosphoadenylyl sulfate (R00509, EC 2.7.1.25). Catalysed by bifunctional enzyme CysN/CysC: Oant_0201.
3) 3'-Phosphoadenylyl sulfate => Sulfite. Thioredoxin + 3'-Phosphoadenylyl sulfate <=> Thioredoxin disulfide + Sulfite + Adenosine 3',5'-bisphosphate (R02021, EC 1.8.4.8). Catalysed by phosphoadenosine phosphosulfate reductase: Oant_0191.
4) Sulfite <=> Hydrogen sulfide. Hydrogen sulfide + 3 NADP+ + 3 H2O <=> Sulfite + 3 NADPH + 3 H+ (R00858, EC 1.8.1.2). Catalysed by sulfite reductase (NADPH) hemoprotein beta-component: Oant_0190.

## Further reactions
  3-(Methylthio)propanoyl-CoA => 3-(Methylthio)acryloyl-CoA. 3-(Methylthio)propanoyl-CoA + Acceptor <=> 3-(Methylthio)acryloyl-CoA + Reduced acceptor (R11130, EC 1.3.99.41). Catalysed by 3-(methylsulfanyl)propanoyl-CoA dehydrogenase: Oant_0528, Oant_4033.
  Thiosulfate => Tetrathionate. 2 Thiosulfate + 2 Ferricytochrome c <=> Tetrathionate + 2 Ferrocytochrome c (R00029, EC 1.8.2.2). Catalysed by thiosulfate dehydrogenase: Oant_0690.
  3'-Phosphoadenylyl sulfate => Adenylyl sulfate. 3'-Phosphoadenylyl sulfate + H2O <=> Adenylyl sulfate + Orthophosphate (R00508, EC 3.1.3.7). Catalysed by 3'(2'), 5'-bisphosphate nucleotidase: Oant_0202.
  O-Succinyl-L-homoserine + Hydrogen sulfide => Succinate + L-Homocysteine. O-Succinyl-L-homoserine + Hydrogen sulfide <=> L-Homocysteine + Succinate (R01288, EC 2.5.1.-). Catalysed by O-succinylhomoserine sulfhydrylase: Oant_0398.
  Thiosulfate => Sulfite. Thiosulfate + Cyanide ion <=> Sulfite + Thiocyanate (R01931, EC 2.8.1.1). Catalysed by thiosulfate/3-mercaptopyruvate sulfurtransferase: Oant_2142.
  L-Homoserine => O-Succinyl-L-homoserine. Succinyl-CoA + L-Homoserine <=> CoA + O-Succinyl-L-homoserine (R01777, EC 2.3.1.46). Catalysed by homoserine O-succinyltransferase/O-acetyltransferase: Oant_3489.
  Alkanesulfonate => Sulfite. Alkanesulfonate + Reduced FMN + Oxygen <=> Aldehyde + FMN + Sulfite + H2O (R07210, EC 1.14.14.5). Catalysed by FMN reductase: Oant_4007.
  Methanesulfonic acid => Sulfite. Methanesulfonic acid + Reduced FMN + Oxygen <=> FMN + Sulfite + H2O + Formaldehyde (R10206, EC 1.14.14.34, 1.14.14.5). Catalysed by FMN reductase: Oant_4007.

## Other genes on the map
  Oant_1854: sulfate ABC transporter, periplasmic sulfate-binding protein [K02048]
  Oant_0120: sulfate ABC transporter, periplasmic sulfate-binding protein [K23163]
  Oant_0121: sulfate ABC transporter, inner membrane subunit CysT [K02046]
  Oant_1855: sulfate ABC transporter, inner membrane subunit CysT [K02046]
  Oant_0122: sulfate ABC transporter, inner membrane subunit CysW [K02047]
  Oant_1856: sulfate ABC transporter, inner membrane subunit CysW [K02047]
  Oant_0123: sulfate ABC transporter, ATPase subunit [K02045; EC 7.3.2.3]
  Oant_3507: taurine ABC transporter, periplasmic binding protein [K15551]
  Oant_3505: binding-protein-dependent transport systems inner membrane component [K15552]
  Oant_3506: ABC transporter related [K10831; EC 7.6.2.7]
  Oant_3512: NMT1/THI5 like domain protein [K15553]
  Oant_3589: NMT1/THI5 like domain protein [K15553]
  Oant_3514: binding-protein-dependent transport systems inner membrane component [K15554]
  Oant_3590: binding-protein-dependent transport systems inner membrane component [K15554]
  Oant_3513: ABC transporter related [K15555; EC 7.6.2.14]
  Oant_3591: ABC transporter related [K15555; EC 7.6.2.14]

## Compounds on the reference map, across all species
Acetate; Succinate; 3'-Phosphoadenylyl sulfate; Adenosine 3',5'-bisphosphate; Sulfate; L-Serine; Acetaldehyde; Sulfur; Sulfite; L-Cysteine; L-Homocysteine; Adenylyl sulfate; Taurine; L-Homoserine; Hydrogen sulfide; Thiosulfate; Methanethiol; Dimethyl sulfide; O-Acetyl-L-serine; O-Succinyl-L-homoserine; Trithionate; Tetrathionate; 2-(Methylthio)ethanesulfonate; S,S-Dimethyl-beta-propiothetin; 3-(Methylthio)propanoate; Dimethyl sulfone; Dimethyl sulfoxide; Methanesulfonic acid; Alkanesulfonate; S-Sulfanylglutathione; Polysulfide; 3-(Methylthio)propanoyl-CoA; 3-(Methylthio)acryloyl-CoA; Protein-trisulfide

Name of this pathway: Sulfur metabolism - Brucella anthropi ATCC 49188
KEGG pathway oan00920
Class: Metabolism > Energy metabolism

Sulfur is an essential element for life and the metabolism of organic sulfur compounds plays an important role in the global sulfur cycle. Sulfur occurs in various oxidation states ranging from +6 in sulfate to -2 in sulfide (H2S). Sulfate reduction can occur in both an energy consuming assimilatory pathway and an energy producing dissimilatory pathway. The assimilatory pathway, which is found in a wide range of organisms, produces reduced sulfur compounds for the biosynthesis of S-containing amino acids and does not lead to direct excretion of sulfide. In the dissimilatory pathway, which is restricted to obligatory anaerobic bacterial and archaeal lineages, sulfate (or sulfur) is the terminal electron acceptor of the respiratory chain producing large quantities of inorganic sulfide. Both pathways start from the activation of sulfate by reaction with ATP to form adenylyl sulfate (APS). In the assimilatory pathway APS is converted to 3'-phosphoadenylyl sulfate (PAPS) and then reduced to sulfite, and sulfite is further reduced to sulfide by the assimilatory sulfite reductase. In the dissimilatory pathway APS is directly reduced to sulfite, and sulfite is further reduced to sulfide by the dissimilatory sulfite reductase. The capacity for oxidation of sulfur is quite widespread among bacteria and archaea, comprising phototrophs and chemolithoautotrophs. The SOX (sulfur-oxidation) system is a well-known sulfur oxidation pathway and is found in both photosynthetic and non-photosynthetic sulfur-oxidizing bacteria. Green sulfur bacteria and purple sulfur bacteria carry out anoxygenic photosynthesis with reduced sulfur compounds such as sulfide and elemental sulfur, as well as thiosulfate (in some species with the SOX system), as the electron donor for photoautotrophic growth. In some chemolithoautotrophic sulfur oxidizers (such as Thiobacillus denitrificans), it has been suggested that dissimilatory sulfur reduction enzymes operate in the reverse direction, forming a sulfur oxidation pathway from sulfite to APS and then to sulfate.

## Modules complete in this genome
  Cysteine biosynthesis, serine => cysteine (M00021)

## Related pathways
  Glycine, serine and threonine metabolism; Cysteine and methionine metabolism; Methane metabolism; Other carbon fixation pathways
